One subsystem of Shewanella_baltica_S4_bc04_testmultiplegenomes (TheMEMOLab/SalmonMicrobialGenomeAtlas_SMGA), a genome-scale metabolic model of Shewanella baltica: 132 reactions and 138 genes (part 1 of 2).

reaction | equation | compartment | EC | gene rule | PMID
2-Demethylmenaquinone 8 uptake via ABC transporter | 2-Demethylmenaquinone 8 [extracellular space] + ATP [cytosol] + Water [cytosol] => 2-Demethylmenaquinone 8 [cytosol] + ADP [cytosol] + proton [cytosol] + hydrogenphosphate [cytosol] | several | - | - | -
2-Hydroxyphenylacetate transport in via proton symport reversible | 2-Hydroxyphenylacetate [extracellular space] + proton [extracellular space] <=> 2-Hydroxyphenylacetate [cytosol] + proton [cytosol] | several | - | - | -
Acetoacetate Transport via Proton Symport | Acetoacetate [extracellular space] + proton [extracellular space] <=> Acetoacetate [cytosol] + proton [cytosol] | several | - | Shewanella_baltica_S4_bc04__testmultiplegenomes.RAST.CDS.4167 | -
Acetaldehyde Reversible Transport | Acetaldehyde [extracellular space] <=> Acetaldehyde [cytosol] | several | - | - | -
N-Acetyl-D-glucosamine transport via PEP:Pyr PTS | N-acetyl-D-glucosamine [extracellular space] + Phosphoenolpyruvate [cytosol] => N-acetyl-D-glucosamine 6-phosphate(2-) [cytosol] + Pyruvate [cytosol] | several | - | Shewanella_baltica_S4_bc04__testmultiplegenomes.RAST.CDS.2737 or Shewanella_baltica_S4_bc04__testmultiplegenomes.RAST.CDS.2738 or Shewanella_baltica_S4_bc04__testmultiplegenomes.RAST.CDS.2739 | -
Acetate Reversible Transport via Proton Symport | Acetate [extracellular space] + proton [extracellular space] <=> Acetate [cytosol] + proton [cytosol] | several | - | Shewanella_baltica_S4_bc04__testmultiplegenomes.RAST.CDS.4470 | -
adenine transport in via proton symport, reversible | Adenine [extracellular space] + proton [extracellular space] <=> Adenine [cytosol] + proton [cytosol] | several | - | Shewanella_baltica_S4_bc04__testmultiplegenomes.RAST.CDS.2127 or Shewanella_baltica_S4_bc04__testmultiplegenomes.RAST.CDS.2126 or Shewanella_baltica_S4_bc04__testmultiplegenomes.RAST.CDS.2125 | -
Adenosylcobalamin transport via ABC system | Adenosylcobalamin [extracellular space] + ATP [cytosol] + Water [cytosol] => Adenosylcobalamin [cytosol] + ADP [cytosol] + proton [cytosol] + hydrogenphosphate [cytosol] | several | - | Shewanella_baltica_S4_bc04__testmultiplegenomes.RAST.CDS.4593 | -
L-alanine transport in via proton symport | L-alanine [extracellular space] + proton [extracellular space] => L-alanine [cytosol] + proton [cytosol] | several | - | Shewanella_baltica_S4_bc04__testmultiplegenomes.RAST.CDS.4410 or Shewanella_baltica_S4_bc04__testmultiplegenomes.RAST.CDS.4409 | -
Alanine-Sodium symporter | L-alanine [extracellular space] + Sodium [extracellular space] <=> L-alanine [cytosol] + Sodium [cytosol] | several | - | Shewanella_baltica_S4_bc04__testmultiplegenomes.RAST.CDS.4410 or Shewanella_baltica_S4_bc04__testmultiplegenomes.RAST.CDS.4409 | -
S-adenosyl-L-methionine transport in via proton symport | S-Adenosyl-L-methionine [extracellular space] + proton [extracellular space] => S-Adenosyl-L-methionine [cytosol] + proton [cytosol] | several | - | - | -
arbutin transport via PEP:Pyr PTS | Arbutin [extracellular space] + Phosphoenolpyruvate [cytosol] => Arbutin 6-phosphate [cytosol] + Pyruvate [cytosol] | several | - | Shewanella_baltica_S4_bc04__testmultiplegenomes.RAST.CDS.2737 or Shewanella_baltica_S4_bc04__testmultiplegenomes.RAST.CDS.2738 or Shewanella_baltica_S4_bc04__testmultiplegenomes.RAST.CDS.2739 | -
L arginine transport in via proton symport | L-arginine [extracellular space] + proton [extracellular space] => L-arginine [cytosol] + proton [cytosol] | several | - | - | -
Y+Lat2 Utilized Transport | L-arginine [extracellular space] + Ornithine [cytosol] <=> L-arginine [cytosol] + Ornithine [extracellular space] | several | - | Shewanella_baltica_S4_bc04__testmultiplegenomes.RAST.CDS.3145 or Shewanella_baltica_S4_bc04__testmultiplegenomes.RAST.CDS.3144 | -
putrescine/ornithine antiporter | Ornithine [cytosol] + Putrescine [extracellular space] <=> Ornithine [extracellular space] + Putrescine [cytosol] | several | - | Shewanella_baltica_S4_bc04__testmultiplegenomes.RAST.CDS.451 | -
L-asparagine reversible transport via proton symport | L-asparagine [extracellular space] + proton [extracellular space] <=> L-asparagine [cytosol] + proton [cytosol] | several | - | - | -
L-aspartate transport in via proton symport | L-aspartate [extracellular space] + proton [extracellular space] => L-aspartate [cytosol] + proton [cytosol] | several | - | Shewanella_baltica_S4_bc04__testmultiplegenomes.RAST.CDS.262 or Shewanella_baltica_S4_bc04__testmultiplegenomes.RAST.CDS.2542 | -
L-asparate transport via proton symport (3 H) | L-aspartate [extracellular space] + 3 proton [extracellular space] => L-aspartate [cytosol] + 3 proton [cytosol] | several | - | Shewanella_baltica_S4_bc04__testmultiplegenomes.RAST.CDS.5493 or Shewanella_baltica_S4_bc04__testmultiplegenomes.RAST.CDS.5492 | -
Biotin Reversible Transport via Proton Symport | Biotin [extracellular space] + proton [extracellular space] <=> Biotin [cytosol] + proton [cytosol] | several | - | - | -
Butyrate Transport via Proton Symport, Reversible | Butyrate [extracellular space] + proton [extracellular space] <=> Butyrate [cytosol] + proton [cytosol] | several | - | Shewanella_baltica_S4_bc04__testmultiplegenomes.RAST.CDS.4167 | -
Calcium transport via proton antiport, irreversible | calcium(2+) [extracellular space] + proton [cytosol] => calcium(2+) [cytosol] + proton [extracellular space] | several | - | Shewanella_baltica_S4_bc04__testmultiplegenomes.RAST.CDS.5418 or Shewanella_baltica_S4_bc04__testmultiplegenomes.RAST.CDS.4632 | -
Cob(1)alamin transport via ABC system | ATP [cytosol] + Cob(I)alamin [extracellular space] + Water [cytosol] => ADP [cytosol] + Cob(I)alamin [cytosol] + proton [cytosol] + hydrogenphosphate [cytosol] | several | 3.6.3.33 | Shewanella_baltica_S4_bc04__testmultiplegenomes.RAST.CDS.4593 | -
cadmium transport out via ABC system | ATP [cytosol] + Cadmium [cytosol] + Water [cytosol] => ADP [cytosol] + Cadmium [extracellular space] + proton [cytosol] + hydrogenphosphate [cytosol] | several | 3.6.3.3, 3.6.3.46 | Shewanella_baltica_S4_bc04__testmultiplegenomes.RAST.CDS.3884 or Shewanella_baltica_S4_bc04__testmultiplegenomes.RAST.CDS.3883 | -
cadmium transport out via antiport, reversible | Cadmium [cytosol] + proton [extracellular space] + potassium [extracellular space] <=> Cadmium [extracellular space] + proton [cytosol] + potassium [cytosol] | several | - | Shewanella_baltica_S4_bc04__testmultiplegenomes.RAST.CDS.2865 | -
potassium transport via uniport reversible (facilitated diffusion) | potassium [extracellular space] <=> potassium [cytosol] | several | - | - | -
potassium proton antiporter irreversible | proton [extracellular space] + potassium [cytosol] => proton [cytosol] + potassium [extracellular space] | several | - | Shewanella_baltica_S4_bc04__testmultiplegenomes.RAST.CDS.5037 or Shewanella_baltica_S4_bc04__testmultiplegenomes.RAST.CDS.5039 or Shewanella_baltica_S4_bc04__testmultiplegenomes.RAST.CDS.5038 | -
potassium irreversible transport  via proton symport | proton [extracellular space] + potassium [extracellular space] => proton [cytosol] + potassium [cytosol] | several | - | (Shewanella_baltica_S4_bc04__testmultiplegenomes.RAST.CDS.38 or Shewanella_baltica_S4_bc04__testmultiplegenomes.RAST.CDS.37 or Shewanella_baltica_S4_bc04__testmultiplegenomes.RAST.CDS.36) or (Shewanella_baltica_S4_bc04__testmultiplegenomes.RAST.CDS.30 or Shewanella_baltica_S4_bc04__testmultiplegenomes.RAST.CDS.31 or Shewanella_baltica_S4_bc04__testmultiplegenomes.RAST.CDS.35) | -
Na+-K+-Cl- Symport | 2 Chloride [extracellular space] + potassium [extracellular space] + Sodium [extracellular space] <=> 2 Chloride [cytosol] + potassium [cytosol] + Sodium [cytosol] | several | - | - | -
Zinc transport out via antiport | proton [extracellular space] + potassium [extracellular space] + Zinc [cytosol] <=> proton [cytosol] + potassium [cytosol] + Zinc [extracellular space] | several | - | Shewanella_baltica_S4_bc04__testmultiplegenomes.RAST.CDS.2865 | -
zinc transport via ABC system | ATP [cytosol] + Water [cytosol] + Zinc [extracellular space] => ADP [cytosol] + proton [cytosol] + hydrogenphosphate [cytosol] + Zinc [cytosol] | several | 3.6.3.5 | Shewanella_baltica_S4_bc04__testmultiplegenomes.RAST.CDS.803 or (Shewanella_baltica_S4_bc04__testmultiplegenomes.RAST.CDS.804 or Shewanella_baltica_S4_bc04__testmultiplegenomes.RAST.CDS.805) | -
Methane diffusion | Methane [cytosol] <=> Methane [extracellular space] | several | - | - | -
choline transport via proton symport, reversible | Choline [extracellular space] + proton [extracellular space] <=> Choline [cytosol] + proton [cytosol] | several | - | Shewanella_baltica_S4_bc04__testmultiplegenomes.RAST.CDS.3828 | -
Chitobiose transport via ABC system | ATP [cytosol] + N,N-diacetylchitobiose [extracellular space] + Water [cytosol] => ADP [cytosol] + N,N-diacetylchitobiose [cytosol] + proton [cytosol] + hydrogenphosphate [cytosol] | several | - | - | -
CO2 Transporter via Diffusion | Carbon dioxide [extracellular space] <=> Carbon dioxide [cytosol] | several | - | - | -
cobalt transport in/out via permease (no H+) | Co2+ [cytosol] <=> Co2+ [extracellular space] | several | - | Shewanella_baltica_S4_bc04__testmultiplegenomes.RAST.CDS.2536 or Shewanella_baltica_S4_bc04__testmultiplegenomes.RAST.CDS.917 or Shewanella_baltica_S4_bc04__testmultiplegenomes.RAST.CDS.2535 or Shewanella_baltica_S4_bc04__testmultiplegenomes.RAST.CDS.918 | -
L-cysteine reversible transport via proton symport | L-cysteine [extracellular space] + proton [extracellular space] <=> L-cysteine [cytosol] + proton [cytosol] | several | - | - | -
Cytidine Transport in via Proton Symport, Reversible | Cytidine [extracellular space] + proton [extracellular space] <=> Cytidine [cytosol] + proton [cytosol] | several | - | Shewanella_baltica_S4_bc04__testmultiplegenomes.RAST.CDS.2125 or Shewanella_baltica_S4_bc04__testmultiplegenomes.RAST.CDS.2127 or Shewanella_baltica_S4_bc04__testmultiplegenomes.RAST.CDS.2126 | -
deoxyadenosine transport in via proton symport reversible | 2-deoxyadenosine [extracellular space] + proton [extracellular space] <=> 2-deoxyadenosine [cytosol] + proton [cytosol] | several | - | Shewanella_baltica_S4_bc04__testmultiplegenomes.RAST.CDS.2126 or Shewanella_baltica_S4_bc04__testmultiplegenomes.RAST.CDS.2127 or Shewanella_baltica_S4_bc04__testmultiplegenomes.RAST.CDS.2125 | -
D-Alanine Transport via Proton Symport | D-alanine [extracellular space] + proton [extracellular space] <=> D-alanine [cytosol] + proton [cytosol] | several | - | Shewanella_baltica_S4_bc04__testmultiplegenomes.RAST.CDS.4410 or Shewanella_baltica_S4_bc04__testmultiplegenomes.RAST.CDS.4409 | -
deoxycytidine transport in via proton symport reversible | Deoxycytidine [extracellular space] + proton [extracellular space] <=> Deoxycytidine [cytosol] + proton [cytosol] | several | - | Shewanella_baltica_S4_bc04__testmultiplegenomes.RAST.CDS.4627 or Shewanella_baltica_S4_bc04__testmultiplegenomes.RAST.CDS.1465 | -
Fatty acid (dodecanoate) transport via facilitated irreversible diffusion | laurate [extracellular space] <=> laurate [cytosol] | several | - | - | -
D-Lactate Transport via Proton Symport | proton [extracellular space] + D-lactate [extracellular space] <=> proton [cytosol] + D-lactate [cytosol] | several | - | - | -
ethanol reversible transport via proton symport | Ethanol [extracellular space] + proton [extracellular space] <=> Ethanol [cytosol] + proton [cytosol] | several | - | - | -
Transport of Iron (Fe2+) | Fe2+ [extracellular space] => Fe2+ [cytosol] | several | - | Shewanella_baltica_S4_bc04__testmultiplegenomes.RAST.CDS.3752 or Shewanella_baltica_S4_bc04__testmultiplegenomes.RAST.CDS.3750 or Shewanella_baltica_S4_bc04__testmultiplegenomes.RAST.CDS.3751 | -
Folate Transport via Proton Symport | Folate [extracellular space] + proton [extracellular space] <=> Folate [cytosol] + proton [cytosol] | several | - | - | -
formate transport in via proton symport | Formate [extracellular space] + proton [extracellular space] <=> Formate [cytosol] + proton [cytosol] | several | - | Shewanella_baltica_S4_bc04__testmultiplegenomes.RAST.CDS.2240 | -
D-fructose transport via PEP:Pyr PTS | D-Fructose [extracellular space] + Phosphoenolpyruvate [cytosol] => D-Fructose 1-phosphate [cytosol] + Pyruvate [cytosol] | several | - | Shewanella_baltica_S4_bc04__testmultiplegenomes.RAST.CDS.2739 or Shewanella_baltica_S4_bc04__testmultiplegenomes.RAST.CDS.2738 or Shewanella_baltica_S4_bc04__testmultiplegenomes.RAST.CDS.2737 | -
fumarate reversible transport via symport | Fumarate [extracellular space] + proton [extracellular space] <=> Fumarate [cytosol] + proton [cytosol] | several | - | (Shewanella_baltica_S4_bc04__testmultiplegenomes.RAST.CDS.5492 or Shewanella_baltica_S4_bc04__testmultiplegenomes.RAST.CDS.5493) or Shewanella_baltica_S4_bc04__testmultiplegenomes.RAST.CDS.2047 | -
Galactitol transport via PEP:Pyr PTS | galactitol [extracellular space] + Phosphoenolpyruvate [cytosol] => Galactitol 1-phosphate [cytosol] + Pyruvate [cytosol] | several | - | Shewanella_baltica_S4_bc04__testmultiplegenomes.RAST.CDS.2737 or Shewanella_baltica_S4_bc04__testmultiplegenomes.RAST.CDS.2739 or Shewanella_baltica_S4_bc04__testmultiplegenomes.RAST.CDS.2738 | -
D-glucosamine transport via PEP:Pyr PTS | D-Glucosamine [extracellular space] + Phosphoenolpyruvate [cytosol] => D-Glucosamine 6-phosphate [cytosol] + Pyruvate [cytosol] | several | - | Shewanella_baltica_S4_bc04__testmultiplegenomes.RAST.CDS.2739 or Shewanella_baltica_S4_bc04__testmultiplegenomes.RAST.CDS.2738 or Shewanella_baltica_S4_bc04__testmultiplegenomes.RAST.CDS.2737 | -
Glycoaldehydye reversible transport | glycolaldehyde [extracellular space] <=> glycolaldehyde [cytosol] | several | - | - | -
D-glucose transport via PEP:Pyr PTS | D-glucose [extracellular space] + Phosphoenolpyruvate [cytosol] => D-Glucose 6-phosphate [cytosol] + Pyruvate [cytosol] | several | - | (Shewanella_baltica_S4_bc04__testmultiplegenomes.RAST.CDS.2738 or Shewanella_baltica_S4_bc04__testmultiplegenomes.RAST.CDS.2739 or Shewanella_baltica_S4_bc04__testmultiplegenomes.RAST.CDS.2737) or Shewanella_baltica_S4_bc04__testmultiplegenomes.RAST.CDS.2736 or Shewanella_baltica_S4_bc04__testmultiplegenomes.RAST.CDS.3970 or Shewanella_baltica_S4_bc04__testmultiplegenomes.RAST.CDS.2353 or Shewanella_baltica_S4_bc04__testmultiplegenomes.RAST.CDS.2740 or Shewanella_baltica_S4_bc04__testmultiplegenomes.RAST.CDS.3970 | -
L-glutamine transport via ABC system | ATP [cytosol] + L-glutamine [extracellular space] + Water [cytosol] => ADP [cytosol] + L-glutamine [cytosol] + proton [cytosol] + hydrogenphosphate [cytosol] | several | 3.6.3.21 | Shewanella_baltica_S4_bc04__testmultiplegenomes.RAST.CDS.4642 or Shewanella_baltica_S4_bc04__testmultiplegenomes.RAST.CDS.4640 | -
L-glutamine reversible transport via proton symport | L-glutamine [extracellular space] + proton [extracellular space] <=> L-glutamine [cytosol] + proton [cytosol] | several | - | - | -
L-glutamate transport via proton symport, reversible | L-glutamate [extracellular space] + proton [extracellular space] <=> L-glutamate [cytosol] + proton [cytosol] | several | - | Shewanella_baltica_S4_bc04__testmultiplegenomes.RAST.CDS.262 or Shewanella_baltica_S4_bc04__testmultiplegenomes.RAST.CDS.2542 | -
Glycine betaine transport via ABC system | ATP [cytosol] + glycine betaine [extracellular space] + Water [cytosol] => ADP [cytosol] + glycine betaine [cytosol] + proton [cytosol] + hydrogenphosphate [cytosol] | several | - | Shewanella_baltica_S4_bc04__testmultiplegenomes.RAST.CDS.2311 | -
Glycine Reversible Transport via Proton Symport | Glycine [extracellular space] + proton [extracellular space] <=> Glycine [cytosol] + proton [cytosol] | several | - | - | -
Guanosine Transport in via Proton Symport Reversible | Guanosine [extracellular space] + proton [extracellular space] <=> Guanosine [cytosol] + proton [cytosol] | several | - | Shewanella_baltica_S4_bc04__testmultiplegenomes.RAST.CDS.2126 or Shewanella_baltica_S4_bc04__testmultiplegenomes.RAST.CDS.2127 or Shewanella_baltica_S4_bc04__testmultiplegenomes.RAST.CDS.2125 | -
H2O Transport via Diffusion | Water [extracellular space] <=> Water [cytosol] | several | - | Shewanella_baltica_S4_bc04__testmultiplegenomes.RAST.CDS.4290 | -
hydrogen transport | Hydrogen [cytosol] <=> Hydrogen [extracellular space] | several | - | - | -
Hexadecanoate transport via proton symport | proton [extracellular space] + Hexadecanoate (n-C16:0) [extracellular space] => proton [cytosol] + Hexadecanoate (n-C16:0) [cytosol] | several | - | Shewanella_baltica_S4_bc04__testmultiplegenomes.RAST.CDS.2096 or Shewanella_baltica_S4_bc04__testmultiplegenomes.RAST.CDS.5345 or Shewanella_baltica_S4_bc04__testmultiplegenomes.RAST.CDS.5344 or Shewanella_baltica_S4_bc04__testmultiplegenomes.RAST.CDS.2095 or Shewanella_baltica_S4_bc04__testmultiplegenomes.RAST.CDS.5346 | -
Fatty Acid Transport via Diffusion | Hexadecanoate (n-C16:0) [extracellular space] <=> Hexadecanoate (n-C16:0) [cytosol] | several | - | - | -
Heme transport via ABC system | ATP [cytosol] + Water [cytosol] + Protoheme [extracellular space] => ADP [cytosol] + proton [cytosol] + Protoheme [cytosol] + hydrogenphosphate [cytosol] | several | 3.6.3.41 | Shewanella_baltica_S4_bc04__testmultiplegenomes.RAST.CDS.383 or Shewanella_baltica_S4_bc04__testmultiplegenomes.RAST.CDS.382 or (Shewanella_baltica_S4_bc04__testmultiplegenomes.RAST.CDS.384 or Shewanella_baltica_S4_bc04__testmultiplegenomes.RAST.CDS.385) or Shewanella_baltica_S4_bc04__testmultiplegenomes.RAST.CDS.381 | -
Mercury (Hg+2) ABC transporter | ATP [cytosol] + Water [cytosol] + Hg2+ [cytosol] => ADP [cytosol] + proton [cytosol] + Hg2+ [extracellular space] + hydrogenphosphate [cytosol] | several | - | Shewanella_baltica_S4_bc04__testmultiplegenomes.RAST.CDS.3883 or Shewanella_baltica_S4_bc04__testmultiplegenomes.RAST.CDS.3884 | -
L-histidine reversible transport via proton symport | proton [extracellular space] + L-histidine [extracellular space] <=> proton [cytosol] + L-histidine [cytosol] | several | - | - | -
Hypoxanthine transport irreversible | Hypoxanthine [extracellular space] => Hypoxanthine [cytosol] | several | - | Shewanella_baltica_S4_bc04__testmultiplegenomes.RAST.CDS.1491 | -
L-isoleucine reversible transport via proton symport | proton [extracellular space] + L-isoleucine [extracellular space] <=> proton [cytosol] + L-isoleucine [cytosol] | several | - | - | -
Inosine Transport in via Proton Symport, Reversible | proton [extracellular space] + Inosine [extracellular space] <=> proton [cytosol] + Inosine [cytosol] | several | - | Shewanella_baltica_S4_bc04__testmultiplegenomes.RAST.CDS.2126 or Shewanella_baltica_S4_bc04__testmultiplegenomes.RAST.CDS.2127 or Shewanella_baltica_S4_bc04__testmultiplegenomes.RAST.CDS.2125 | -
Lanosterol transport | lanosterol [extracellular space] <=> lanosterol [cytosol] | several | - | - | -
L-leucine reversible transport via proton symport | proton [extracellular space] + L-leucine [extracellular space] <=> proton [cytosol] + L-leucine [cytosol] | several | - | - | -
L-lysine transport out via proton antiport reversible | proton [extracellular space] + L-lysine [cytosol] <=> proton [cytosol] + L-lysine [extracellular space] | several | - | Shewanella_baltica_S4_bc04__testmultiplegenomes.RAST.CDS.3852 or Shewanella_baltica_S4_bc04__testmultiplegenomes.RAST.CDS.4526 or Shewanella_baltica_S4_bc04__testmultiplegenomes.RAST.CDS.2305 or Shewanella_baltica_S4_bc04__testmultiplegenomes.RAST.CDS.2708 or Shewanella_baltica_S4_bc04__testmultiplegenomes.RAST.CDS.3107 or Shewanella_baltica_S4_bc04__testmultiplegenomes.RAST.CDS.756 | -

Subsystem: Transport, extracellular